No description (dengxiao01/model_contorl): Valine, leucine, and isoleucine metabolism
Organism: Thermosynechococcus vestitus BP-1
3 reactions and 3 genes.
The model file names no subsystems; reactions are grouped by the subsystem or pathway that their identifiers have in BiGG, VMH, KEGG or MetaCyc, so a group may be only a fragment of its pathway.

- (2R,3R)-2,3-dihydroxy-3-methylpentanoate + NADP(+) <=> H(+) + (S)-2-ethyl-2-hydroxy-3-oxobutanoate + NADPH in the generic compartment 1. mnxr145320 (EC 1.1.1.86), encoded by ilvC;tll2254. Rhea 13493, 13494; MetaNetX MNXR145320.
- acetyl-CoA + 3-methyl-2-oxobutanoate + H2O <=> H(+) + CoA + (2S)-2-isopropylmalate in the generic compartment 1. mnxr188277 (EC 2.3.3.13, 4.1.3.12), encoded by leuA;tll1397. Rhea 21524, 21525; KEGG R01213; MetaNetX MNXR188277.
- 3-methyl-2-oxobutanoate + H2O <=> (2R)-2,3-dihydroxy-3-methylbutanoate in the generic compartment 1. mnxr97358 (EC 4.2.1.9), encoded by ilvD;tll1057. Rhea 20936, 20937; KEGG R01209, R04441; MetaNetX MNXR97358.